purine deoxyribonucleosides degradation I in Enterococcus faecalis
Subsystem of KB1 (AGStecher/OMM12-Resource), a genome-scale metabolic model of Enterococcus faecalis. It holds 13 reactions and 4 genes.

- H2O + H+ + Adenosine → NH3 + Inosine in the cytosol. Adenosine aminohydrolase (EC 3.5.4.4), encoded by QQR11010_1.
- Phosphate + Inosine ⇌ Ribose 1-phosphate + HYXN in the cytosol. inosine:phosphate alpha-D-ribosyltransferase (EC 2.4.2.1), encoded by QQR11021_1 or QQR11022_1.
- Phosphate + Deoxyinosine ⇌ HYXN + deoxyribose-1-phosphate in the cytosol. Deoxyinosine:orthophosphate ribosyltransferase (EC 2.4.2.2, 2.4.2.4), encoded by QQR11012_1 or QQR11021_1 or QQR11022_1.
- Phosphate + Deoxyguanosine ⇌ Guanine + deoxyribose-1-phosphate in the cytosol. Deoxyguanosine:orthophosphate ribosyltransferase (EC 2.4.2.2, 2.4.2.4), encoded by QQR11012_1 or QQR11021_1 or QQR11022_1.
- Phosphate + Guanosine ⇌ Ribose 1-phosphate + Guanine in the cytosol. guanosine:phosphate alpha-D-ribosyltransferase (EC 2.4.2.1), encoded by QQR11021_1 or QQR11022_1.
- Phosphate + Adenosine ⇌ Adenine + Ribose 1-phosphate in the cytosol. Adenosine:phosphate alpha-D-ribosyltransferase (EC 2.4.2.1), encoded by QQR11021_1 or QQR11022_1.
- Phosphate + Deoxyadenosine ⇌ Adenine + deoxyribose-1-phosphate in the cytosol. Deoxyadenosine:orthophosphate ribosyltransferase (EC 2.4.2.1), encoded by QQR11021_1 or QQR11022_1.
- Phosphate + Deoxyuridine ⇌ Uracil + deoxyribose-1-phosphate in the cytosol. deoxyuridine:orthophosphate 2-deoxy-D-ribosyltransferase (EC 2.4.2.2, 2.4.2.4), encoded by QQR11012_1 or QQR11021_1 or QQR11022_1.
- Phosphate + Nebularine ⇌ Ribose 1-phosphate + Purine in the cytosol. purine-nucleoside:phosphate ribosyltransferase (EC 2.4.2.1), encoded by QQR11021_1 or QQR11022_1.
- Phosphate + N-Ribosylnicotinamide → H+ + Nicotinamide + Ribose 1-phosphate in the cytosol. N-Ribosylnicotinamide:orthophosphate ribosyltransferase (EC 2.4.2.1), encoded by QQR11021_1 or QQR11022_1.
- Phosphate + Nicotinate D-ribonucleoside → H+ + Ribose 1-phosphate + Niacin in the cytosol. Nicotinate D-ribonucleoside:orthophosphate ribosyltransferase (EC 2.4.2.1), encoded by QQR11021_1 or QQR11022_1.
- Phosphate + Xanthosine → Ribose 1-phosphate + XAN in the cytosol. Xanthosine:orthophosphate ribosyltransferase (EC 2.4.2.1), encoded by QQR11021_1 or QQR11022_1.
- H2O + H+ + Deoxyadenosine → NH3 + Deoxyinosine in the cytosol. Deoxyadenosine aminohydrolase (EC 3.5.4.4), encoded by QQR11010_1.